One subsystem of 11172 (SBRG/Pseudomonas_putida_GEMs), a genome-scale metabolic model of an organism or community that the file does not name: 6 reactions and 4 genes.
The model file names no subsystems; reactions are grouped by the subsystem or pathway that their identifiers have in BiGG, VMH, KEGG or MetaCyc, so a group may be only a fragment of its pathway.

1. Peptide pqqA ligase glutamate tyrosine ligase
   Peptide pqqA from Pseudomonas putida MWTKPAYTDLRIGFEVTMYFANR => 2 H+ + Peptide pqqA from pseudomonas cycled  (cytosol)
   Genes: pqqA and PP_0376

2. PqqF endopeptidase
   4 H2O + Peptide pqqA from pseudomonas cycled => 2 amino 4 5 2 amino 2 carboxylatoethyl 2 hydroxyphenylpentanedioate + Tripeptide derivated from pqq biosynthesis  (cytosol)
   Genes: PP_0381

3. Pyrroloquinolone quinone biosynthesis 3pqq
   2 amino 4 5 2 amino 2 carboxylatoethyl 2 hydroxyphenylpentanedioate <=> 2 amino 4 3 2 amino 2 carboxylatoethyl 6 oxocyclohexa 1 4 dien 1 ylpentanedioate  (cytosol)

4. pyrroloquinoline quinone biosynthesis 2pqq
   2 amino 4 3 2 amino 2 carboxylatoethyl 6 oxocyclohexa 1 4 dien 1 ylpentanedioate <=> 6 2 amino 2 carboxylatoethyl 1 2 3 4 tetrahydroquinoline 2 4 dicarboxylate + H2O  (cytosol)

5. pyrroloquinoline quinone biosynthesis 1pqq
   6 2 amino 2 carboxylatoethyl 1 2 3 4 tetrahydroquinoline 2 4 dicarboxylate + O2 <=> 6 2 amino 2 carboxylatoethyl 7 hydroxy 8 oxo 1 2 3 4 7 8 hexahydroquinoline 2 4 dicarboxylate  (cytosol)

6. pyrroloquinoline quinone synthase
   6 2 amino 2 carboxylatoethyl 7 hydroxy 8 oxo 1 2 3 4 7 8 hexahydroquinoline 2 4 dicarboxylate + 3 O2 <=> 2 Hydrogen peroxide + 2 H2O + Reduced pyrroloquinoline-quinone  (cytosol)
   Genes: PP_0378

Subsystem: Cofactor and Prosthetic Group Biosynthesis,  Pyrroloquinoline quinone biosynthesis